Biotin metabolism in Escherichia coli 8 0586
Subsystem of AGORA2 Escherichia coli 8 0586, a genome-scale metabolic model of Escherichia coli 8 0586, version 2.01. It holds 19 reactions and 13 genes.

1. 8-amino-7-oxononanoate synthase, EC 2.3.1.47
   L-alanine + H+ + Pimeloyl-CoA <=> 8-Amino-7-oxononanoate + CO2 + CoA  (cytosol)

2. adenosylmethionine-8-amino-7-oxononanoate transaminase, EC 2.6.1.62
   8-Amino-7-oxononanoate + S-Adenosyl-L-methionine <=> S-Adenosyl-4-methylthio-2-oxobutanoate + 7,8-Diaminononanoate  (cytosol)
   Genes: 1005461.3.1127.peg

3. dethiobiotin synthase, EC 6.3.3.3
   ATP + CO2 + 7,8-Diaminononanoate => ADP + Dethiobiotin + 3 H+ + phosphate  (cytosol)
   Genes: 1005461.3.1131.peg or 1005461.3.2284.peg

4. Biotin synthase, EC 2.8.1.6
   S-Adenosyl-L-methionine + Dethiobiotin + Sulfur => Biotin + 5-Deoxyadenosine + H+ + L-methionine  (cytosol)
   Genes: 1005461.3.1128.peg

5. Biotin-amide amidohydrolase
   Biotin amide + H2O <=> Biotin + Ammonium  (cytosol)
   Genes: WP_001301638.1 or BD70_RS27270

6. Biotin sulfoxide reductase, EC 1.-.-.-
   d-biotin d-sulfoxide + H+ + NADH => Biotin + H2O + NAD+  (cytosol)
   Genes: WP_000185340.1 or BD70_RS24855

7. Biotin sulfoxide reductase, EC 1.-.-.-
   d-biotin d-sulfoxide + H+ + NADPH => Biotin + H2O + NADP+  (cytosol)
   Genes: WP_000185340.1 or BD70_RS24855

8. biotin-carboxyl-carrier-protein:carbon-dioxide ligase (ADP-forming)
   Holocarboxylase (biotin covalent bound to Lys residue of apoC) + ATP + Bicarbonate => ADP + Carboxybiotin-carboxyl-carrier protein + H+ + phosphate  (cytosol)
   Genes: (BD70_RS23185 and unknown gene and BD70_RS23190 and BD70_RS27340) or WP_000815575.1

9. Biotinidase (Biotin), EC 3.5.1.12
   Biocytin + H2O => Biotin + L-lysine  (cytosol)
   Genes: WP_001301638.1 or BD70_RS27270

10. Malonyl-CoA methyltransferase BioC, EC 2.1.1.197
   S-Adenosyl-L-methionine + Malonyl-CoA => S-Adenosyl-L-homocysteine + Malonyl-CoA methyl ester  (cytosol)

11. Malonyl-CoA condensation catalyzed by FabH
   H+ + Malonyl-[acyl-carrier protein] + Malonyl-CoA methyl ester => 3-ketoglutaryl-ACP methyl ester + CO2 + CoA  (cytosol)

12. 3-ketoacyl-ACP-reductase (FabG)
   3-ketoglutaryl-ACP methyl ester + H+ + NADPH => 3-hydroxyglutaryl-ACP methyl ester + NADP+  (cytosol)

13. 3-hydroxyacyl-ACP-dehydratase (FabZ)
   3-hydroxyglutaryl-ACP methyl ester => Enoylglutaryl-ACP methyl ester + H2O  (cytosol)

14. Enoyl-ACP-reductase (FabI)
   Enoylglutaryl-ACP methyl ester + H+ + NADPH => Glutaryl-ACP methyl ester + NADP+  (cytosol)

15. Glutaryl-ACP condensation catalyzed by FabB or FabF
   Glutaryl-ACP methyl ester + H+ + Malonyl-[acyl-carrier protein] => 3-ketopimeloyl-ACP methyl ester + acyl carrier protein + CO2  (cytosol)

16. 3-ketoacyl-ACP-reductase (FabG)
   3-ketopimeloyl-ACP methyl ester + H+ + NADPH => 3-hydroxypimeloyl-ACP methyl ester + NADP+  (cytosol)

17. 3-hydroxyacyl-ACP-dehydratase (FabZ)
   3-hydroxypimeloyl-ACP methyl ester => Enoylpimeloyl-ACP methyl ester + H2O  (cytosol)

18. Enoyl-ACP-reductase (FabI)
   Enoylpimeloyl-ACP methyl ester + H+ + NADPH => NADP+ + Pimeloyl-ACP methyl ester  (cytosol)

19. Cleavage of ester from pimeloyl-ACP methyl ester (BioH), EC 3.1.1.85
   H2O + Pimeloyl-ACP methyl ester => H+ + methanol + Pimeloyl-ACP  (cytosol)
   Genes: 1005461.3.4432_4.peg